A KEGG organism pathway
Organism: Brachybacterium sp. NBEC-018 (Prokaryotes > Bacteria > Actinomycetota > Brachybacterium)
Derived from the reference map by orthology, which does not show that the pathway is active here.

Reaction sequence 1
(1) L-Glutamyl-tRNA(Glu) => (S)-4-Amino-5-oxopentanoate. L-Glutamyl-tRNA(Glu) + NADPH + H+ <=> (S)-4-Amino-5-oxopentanoate + tRNA(Glu) + NADP+ (R04109, EC 1.2.1.70). Catalysed by glutamyl-tRNA reductase: NLU66_06210.
(2) (S)-4-Amino-5-oxopentanoate => 5-Aminolevulinate. 5-Aminolevulinate <=> (S)-4-Amino-5-oxopentanoate (R02272, EC 5.4.3.8). Catalysed by glutamate-1-semialdehyde 2,1-aminomutase: hemL (NLU66_06170).
(3) 5-Aminolevulinate => Porphobilinogen. 2 5-Aminolevulinate <=> Porphobilinogen + 2 H2O (R00036, EC 4.2.1.24). Catalysed by porphobilinogen synthase: hemB (NLU66_06175).
(4) Porphobilinogen => Hydroxymethylbilane. 4 Porphobilinogen + H2O <=> Hydroxymethylbilane + 4 Ammonia (R00084, EC 2.5.1.61). Catalysed by hydroxymethylbilane synthase: hemC (NLU66_06185).
(5) Hydroxymethylbilane => Uroporphyrinogen III. Hydroxymethylbilane <=> Uroporphyrinogen III + H2O (R03165, EC 4.2.1.75). Catalysed by uroporphyrinogen-III synthase: NLU66_06180, NLU66_06220, NLU66_10980.
(6) Uroporphyrinogen III => Precorrin 2. 2 S-Adenosyl-L-methionine + Uroporphyrinogen III <=> 2 S-Adenosyl-L-homocysteine + Precorrin 2 (R03194, EC 2.1.1.107). Catalysed by uroporphyrin-III C-methyltransferase / precorrin-2 dehydrogenase / sirohydrochlorin ferrochelatase: cobA (NLU66_10975).
(7) Precorrin 2 => Sirohydrochlorin. Precorrin 2 + NAD+ <=> Sirohydrochlorin + NADH + H+ (R03947, EC 1.3.1.76). Catalysed by uroporphyrin-III C-methyltransferase / precorrin-2 dehydrogenase / sirohydrochlorin ferrochelatase: cobA.
(8) Sirohydrochlorin => Siroheme. Siroheme + 2 H+ <=> Fe2+ + Sirohydrochlorin (R02864, EC 4.99.1.4). Catalysed by uroporphyrin-III C-methyltransferase / precorrin-2 dehydrogenase / sirohydrochlorin ferrochelatase: cobA.

Reaction sequence 2 (genes listed for only part of it)
(1) L-Glutamate => L-Glutamyl-tRNA(Glu). tRNA(Glu) + L-Glutamate + ATP <=> L-Glutamyl-tRNA(Glu) + Diphosphate + AMP (R05578, EC 6.1.1.17). Catalysed by glutamyl-tRNA synthetase: gltX (NLU66_10335), gluQRS (NLU66_02040).
(2) L-Glutamyl-tRNA(Glu) => (S)-4-Amino-5-oxopentanoate. Reaction R04109 (NLU66_06210), as in step 1 of reaction sequence 1.
(3) (S)-4-Amino-5-oxopentanoate => 5-Aminolevulinate. Reaction R02272 (hemL), as in step 2 of reaction sequence 1.
(4) 5-Aminolevulinate => Porphobilinogen. Reaction R00036 (hemB), as in step 3 of reaction sequence 1.
(5) Porphobilinogen => Hydroxymethylbilane. Reaction R00084 (hemC), as in step 4 of reaction sequence 1.
(6) Hydroxymethylbilane => Uroporphyrinogen III. Reaction R03165 (NLU66_06180, NLU66_06220, NLU66_10980), as in step 5 of reaction sequence 1.
(7) Uroporphyrinogen III => Coproporphyrinogen III. Uroporphyrinogen III <=> Coproporphyrinogen III + 4 CO2 (R03197, EC 4.1.1.37). Catalysed by uroporphyrinogen decarboxylase: hemE (NLU66_06205).
(8) Coproporphyrinogen III => Protoporphyrinogen IX. Reaction R03220 or R06895. No gene is listed for this step.
(9) Protoporphyrinogen IX => Protoporphyrin. Protoporphyrinogen IX + 3 Quinone <=> Protoporphyrin + 3 Hydroquinone (R09489, EC 1.3.5.3). Catalysed by menaquinone-dependent protoporphyrinogen oxidase: NLU66_02895.
(10) Protoporphyrin => Heme. Protoporphyrin + Fe2+ <=> Heme + 2 H+ (R00310, EC 4.98.1.1). Catalysed by protoporphyrin/coproporphyrin ferrochelatase: NLU66_06190.

Further reactions
Coproporphyrin III => Fe-coproporphyrin III. Fe-coproporphyrin III + 2 H+ <=> Coproporphyrin III + Fe2+ (R11329, EC 4.99.1.9). Catalysed by protoporphyrin/coproporphyrin ferrochelatase: NLU66_06190.
Uroporphyrinogen I => Coproporphyrinogen I. Uroporphyrinogen I <=> Coproporphyrinogen I + 4 CO2 (R04972, EC 4.1.1.37). Catalysed by uroporphyrinogen decarboxylase: hemE.
Heme => Heme O. Heme + H2O + trans,trans-Farnesyl diphosphate <=> Heme O + Diphosphate (R07411, EC 2.5.1.141). Catalysed by heme o synthase: NLU66_12355.
Heme O => Heme A. Heme O + H2O + 2 Acceptor <=> Heme A + 2 Reduced acceptor (R07412, EC 1.17.99.9). Catalysed by heme a synthase: NLU66_12705.

Compounds on the reference map, across all species
L-Glutamate; Heme; Glycine; L-Threonine; Cobamide coenzyme; 5-Aminolevulinate; Bilirubin; Biliverdin; Cytochrome c; Cob(II)alamin; Siroheme; Cob(I)alamin; Porphobilinogen; Aquacob(III)alamin; Hydroxymethylbilane; Uroporphyrinogen III; Protoporphyrinogen IX; Hemoglobin; Chlorophyllide; Protoporphyrin; Precorrin 2; Uroporphyrin III; 4,5-Dioxopentanoate; Cyanocobalamin; Protochlorophyllide; L-Glutamyl-tRNA(Glu); Transferrin[Fe(II)]2; Dimethylbenzimidazole; Transferrin[Fe(III)]2; (R)-1-Aminopropan-2-ol; Coproporphyrinogen III; Aminoimidazole ribotide; Magnesium protoporphyrin; (S)-4-Amino-5-oxopentanoate; D-1-Aminopropan-2-ol O-phosphate; Magnesium protoporphyrin monomethyl ester; N1-(5-Phospho-alpha-D-ribosyl)-5,6-dimethylbenzimidazole; Chlorophyll a; Chlorophyll b; Uroporphyrinogen I; Uroporphyrin I; Coproporphyrinogen I; Coproporphyrin I; Coproporphyrin III; Precorrin 3A; Cobyrinate; Cobinamide; alpha-Ribazole; Coenzyme F430; Sirohydrochlorin; Apoferritin; Apotransferrin; Oxyhemoglobin; Myoglobin; Cytochrome a; Catalase; Peroxidase; (3Z)-Phycocyanobilin; Bilirubin beta-diglucuronide; L-Urobilinogen; I-Urobilinogen; D-Urobilinogen; L-Urobilin; Urobilin; D-Urobilin; Pheophytin a; Bacteriopheophytin; (3Z)-Phycoerythrobilin; (3Z)-Phytochromobilin; Precorrin 6Y; Precorrin 6X; Hydrogenobyrinate; Precorrin 3B; Precorrin 4; Precorrin 8X; Precorrin 5; Hydrogenobyrinate a,c diamide; Cob(II)yrinate a,c diamide; Cob(I)yrinate a,c diamide; Adenosyl cobyrinate a,c diamide; Adenosyl cobyrinate hexaamide; Adenosyl cobinamide; Adenosyl cobinamide phosphate; Adenosine-GDP-cobinamide; Bacteriochlorophyll a; Bacteriochlorophyll b; Cobalt-sirohydrochlorin; Cobalt-precorrin 4; Cobalt-precorrin 6; Cobalt-dihydro-precorrin 6; Cobalt-precorrin 8; 15,16-Dihydrobiliverdin; 13(1)-Hydroxy-magnesium-protoporphyrin IX 13-monomethyl ester; 13(1)-Oxo-magnesium-protoporphyrin IX 13-monomethyl ester; Divinylprotochlorophyllide; Divinyl chlorophyllide a; Divinylchlorophyll a; Zn-Bacteriochlorophyll a; L-Threonine O-3-phosphate; Fe2+; Fe3+; Heme A; Heme O; Cobalt-precorrin 5A; Cobalt-precorrin 5B; Cobalt-precorrin 7; 7(1)-Hydroxychlorophyllide a; Chlorophyllide b; Cobalt-factor III; Pheophorbide a; Red chlorophyll catabolite; Pyropheophorbide a; Primary fluorescent chlorophyll catabolite; 7(1)-Hydroxychlorophyll a; 3-Vinylbacteriochlorophyllide a; 3-Hydroxyethylbacteriochlorophyllide a; 3-Hydroxyethylchlorophyllide a; Bacteriochlorophyllide a; Bacteriochlorophyllide b; 8-Ethyl-12-methyl-3-vinylbacteriochlorophyllide d; Bacteriochlorophyllide d; Bacteriochlorophyllide c; Bacteriochlorophyll d; Bacteriochlorophyll c; Ferritin; 5-Oxo-delta-bilirubin; Geranylgeranyl bacteriochlorophyllide a; Fe-coproporphyrin III; 8,12-Diethyl-3-vinylbacteriochlorophyllide d; 12-Ethyl-8-propyl-3-vinylbacteriochlorophyllide d; 12-Ethyl-8-isobutyl-3-vinylbacteriochlorophyllide d; 8-Ethyl-12-methylbacteriochlorophyllide d; 8,12-Diethylbacteriochlorophyllide d; 12-Ethyl-8-propylbacteriochlorophyllide d; 12-Ethyl-8-isobutylbacteriochlorophyllide d; Geranylgeranyl bacteriochlorophyllide b; Nickel-sirohydrochlorin; Nickel-sirohydrochlorin a,c-diamide; 15,17(3)-Seco-F430-17(3)-acid; Bacteriochlorophyllide e; Biliverdin-IX-delta; Biliverdin-IX-beta; 5-Hydroxybenzimidazole; 12,18-Didecarboxysiroheme; Dihydro-heme d1; Heme d1; 5-Methoxybenzimidazole; 5-Methoxy-6-methylbenzimidazole

Name of this pathway: Porphyrin metabolism - Brachybacterium sp. NBEC-018
KEGG pathway brha00860
Class: Metabolism > Metabolism of cofactors and vitamins

Porphyrins are a group of chemical compounds with the backbone ring structure consisting of four linked pyrrole units. Metal complexes of porphyrins, as well as those of corrinoids with the one-carbon shorter ring structure, play important biological roles. They include iron-containing heme, magnesium-containing chlorophyll, nickel-containing coenzyme F430 and cobalt-containing cobamide (such as vitamin B12 coenzyme) as shown in this map.

Modules complete in this genome
Siroheme biosynthesis, glutamyl-tRNA => siroheme (M00846)

Related pathways
Purine metabolism; Alanine, aspartate and glutamate metabolism; Glycine, serine and threonine metabolism; Riboflavin metabolism
